ecHuman-GEM-basic (HanhanXioyoge/ECOMAP): Reactions with no subsystem (part 25 of 33)
Organism: Homo sapiens
7234 reactions and 1890 genes.

reaction | equation | compartment | EC | gene rule | PMID
MAR03329 | 3-oxo-hexacosenoyl-CoA + CoA -> (15Z)-tetracosenoyl-CoA + acetyl-CoA | peroxisome | 2.3.1.16 | ACAA1 and MYO5B | -
Beta Oxidation of Long Chain Fatty Acid | (15Z)-tetracosenoyl-CoA + 3 CoA + 3 H2O + 3 NAD+ + 3 O2 -> 3 acetyl-CoA + 3 H+ + 3 H2O2 + 3 NADH + oleoyl-CoA | peroxisome | 4.2.1.74 | (ACAA1 and HSD17B4 and ACOX1) or (ACAA1 and EHHADH and ACOX1) | -
MAR03342 | O2 + oleoyl-CoA -> H2O2 + trans,cis-octadeca-2,9-dienoyl-CoA | peroxisome | 1.3.3.6 | ACOX3 or ACOX1 | -
MAR03343 | H2O + trans,cis-octadeca-2,9-dienoyl-CoA -> (S)-3-hydroxyoleyleoyl-CoA | peroxisome | 4.2.1.17 | HADHA and EHHADH and ECI1 and ECI2 | -
MAR03344 | (S)-3-hydroxyoleyleoyl-CoA + NAD+ -> 3-oxooleoyl-CoA + H+ + NADH | peroxisome | 1.1.1.35, 1.1.1.211 | ACAA1 and EHHADH and HSD17B4 | -
MAR03345 | 3-oxooleoyl-CoA + CoA -> 7-hexadecenoyl-CoA + acetyl-CoA | peroxisome | 2.3.1.16 | ACAA1 and MYO5B | -
MAR03346 | 7-hexadecenoyl-CoA + O2 -> H2O2 + trans,cis-hexadeca-2,7-dienoyl-CoA | peroxisome | 1.3.3.6 | ACOX3 or ACOX1 | -
MAR03347 | H2O + trans,cis-hexadeca-2,7-dienoyl-CoA -> (S)-3-hydroxy-7-hexadecenoyl-CoA | peroxisome | 4.2.1.17 | HADHA and EHHADH and ECI1 and ECI2 | -
MAR03348 | (S)-3-hydroxy-7-hexadecenoyl-CoA + NAD+ -> 3-oxo-7-hexadecenoyl-CoA + H+ + NADH | peroxisome | 1.1.1.35, 1.1.1.211 | ACAA1 and EHHADH and HSD17B4 | -
MAR03349 | 3-oxo-7-hexadecenoyl-CoA + CoA -> 5-tetradecenoyl-CoA + acetyl-CoA | peroxisome | 2.3.1.16 | ACAA1 and MYO5B | -
MAR03350 | 5-tetradecenoyl-CoA + O2 -> H2O2 + trans,cis-myristo-2,5-dienoyl-CoA | peroxisome | 1.3.3.6 | ACOX3 or ACOX1 | -
MAR03351 | H2O + trans,cis-myristo-2,5-dienoyl-CoA -> cis-(3S)-hydroxytetradec-5-enoyl-CoA | peroxisome | 4.2.1.17 | HADHA and EHHADH and ECI1 and ECI2 | -
MAR03352 | cis-(3S)-hydroxytetradec-5-enoyl-CoA + NAD+ -> 3-oxomyrist-5-enoyl-CoA + H+ + NADH | peroxisome | 1.1.1.35, 1.1.1.211 | ACAA1 and EHHADH and HSD17B4 | -
MAR03353 | 3-oxomyrist-5-enoyl-CoA + CoA -> (3Z)-dodecenoyl-CoA + acetyl-CoA | peroxisome | 2.3.1.16 | ACAA1 and MYO5B | -
Fatty Acid Beta Xoidation (C14:1->C12:1), Peroxisomal | 5-tetradecenoyl-CoA + CoA + H2O + NAD+ + O2 -> (3Z)-dodecenoyl-CoA + acetyl-CoA + H+ + H2O2 + NADH | peroxisome | - | ACAA1 and EHHADH and HSD17B4 and ACOX1 | -
Fatty Acid Beta Xoidation (C16:1->C14:1), Peroxisomal | 7-hexadecenoyl-CoA + CoA + H2O + NAD+ + O2 -> 5-tetradecenoyl-CoA + acetyl-CoA + H+ + H2O2 + NADH | peroxisome | - | ACAA1 and EHHADH and HSD17B4 and ACOX1 | -
MAR03330 | (15Z)-tetracosenoyl-CoA + O2 -> H2O2 + trans,cis-2,15-tetracosadienoyl-CoA | peroxisome | 1.3.3.6 | ACOX3 or ACOX1 | -
MAR03331 | H2O + trans,cis-2,15-tetracosadienoyl-CoA -> 3(S)-hydroxy-cis-15-tetracosaenoyl-CoA | peroxisome | 4.2.1.17 | HADHA and EHHADH and ECI1 and ECI2 | -
MAR03332 | 3(S)-hydroxy-cis-15-tetracosaenoyl-CoA + NAD+ -> 3-oxo-cis-15-tetracosaenoyl-CoA + H+ + NADH | peroxisome | 1.1.1.35, 1.1.1.211 | ACAA1 and EHHADH and HSD17B4 | -
MAR03333 | 3-oxo-cis-15-tetracosaenoyl-CoA + CoA -> (13Z)-docosenoyl-CoA + acetyl-CoA | peroxisome | 2.3.1.16 | ACAA1 and MYO5B | -
MAR03334 | (13Z)-docosenoyl-CoA + O2 -> H2O2 + trans,cis-2,13-docosadienoyl-CoA | peroxisome | 1.3.3.6 | ACOX3 or ACOX1 | -
MAR03335 | H2O + trans,cis-2,13-docosadienoyl-CoA -> 3(S)-hydroxy-13-cis-docosenoyl-CoA | peroxisome | 4.2.1.17 | HADHA and EHHADH and ECI1 and ECI2 | -
MAR03336 | 3(S)-hydroxy-13-cis-docosenoyl-CoA + NAD+ -> 3-oxo-13cis-docosenoyl-CoA + H+ + NADH | peroxisome | 1.1.1.35, 1.1.1.211 | ACAA1 and EHHADH and HSD17B4 | -
MAR03337 | 3-oxo-13cis-docosenoyl-CoA + CoA -> (11Z)-eicosenoyl-CoA + acetyl-CoA | peroxisome | 2.3.1.16 | ACAA1 and MYO5B | -
MAR03338 | (11Z)-eicosenoyl-CoA + O2 -> H2O2 + trans,cis-2,11-eicosadienoyl-CoA | peroxisome | 1.3.3.6 | ACOX3 or ACOX1 | -
MAR03339 | H2O + trans,cis-2,11-eicosadienoyl-CoA -> 3(S)-hydroxy-11-cis-eicosenoyl-CoA | peroxisome | 4.2.1.17 | HADHA and EHHADH and ECI1 and ECI2 | -
MAR03340 | 3(S)-hydroxy-11-cis-eicosenoyl-CoA + NAD+ -> 3-oxo-11-cis-eicosenoyl-CoA + H+ + NADH | peroxisome | 1.1.1.35, 1.1.1.211 | ACAA1 and EHHADH and HSD17B4 | -
MAR03341 | 3-oxo-11-cis-eicosenoyl-CoA + CoA -> acetyl-CoA + oleoyl-CoA | peroxisome | 2.3.1.16 | ACAA1 and MYO5B | -
Fatty Acid Beta Oxidation (C24:1->C22:1), Peroxisomal | (15Z)-tetracosenoyl-CoA + CoA + H2O + NAD+ + O2 -> acetyl-CoA + H+ + H2O2 + NADH + 13-Docosenoyl Coenzyme A | peroxisome | - | ACAA1 and EHHADH and HSD17B4 and ACOX1 | -
Fatty Acid Beta Oxidation (C22:1->C20:1), Peroxisomal | CoA + H2O + NAD+ + O2 + 13-Docosenoyl Coenzyme A -> acetyl-CoA + H+ + H2O2 + NADH + 11-Eicosenoyl Coenzyme A | peroxisome | - | ACAA1 and EHHADH and HSD17B4 and ACOX1 | -
Fatty Acid Beta Xoidation (C20:1->C18:1), Peroxisomal | CoA + H2O + NAD+ + O2 + 11-Eicosenoyl Coenzyme A -> acetyl-CoA + H+ + H2O2 + NADH + 9-Octadecenoyl Coenzyme A | peroxisome | - | ACAA1 and EHHADH and HSD17B4 and ACOX1 | -
Fatty Acid Beta Xoidation (C18:1->C16:1), Peroxisomal | CoA + H2O + NAD+ + O2 + 9-Octadecenoyl Coenzyme A -> 7-hexadecenoyl-CoA + acetyl-CoA + H+ + H2O2 + NADH | peroxisome | - | ACAA1 and EHHADH and HSD17B4 and ACOX1 | -
Alcohol Dehydrogenase (NADP+) | alkyl-glycerone-3-phosphate + H+ + NADPH -> NADP+ + 1-Alkyl-Sn-Glycerol 3-Phosphate | cytosol | 1.1.1.2 | AKR1A1 | -
MAR03356 | (13Z)-eicosenoyl-CoA + O2 -> H2O2 + trans,cis-2,13-eicosadienoyl-CoA | peroxisome | 1.3.3.6 | ACOX3 or ACOX1 | -
MAR03357 | H2O + trans,cis-2,13-eicosadienoyl-CoA -> 3(S)-hydroxy-13-cis-eicosenoyl-CoA | peroxisome | 4.2.1.17 | HADHA and EHHADH and ECI1 and ECI2 | -
MAR03358 | 3(S)-hydroxy-13-cis-eicosenoyl-CoA + NAD+ -> 3-oxo-13-cis-eicosenoyl-CoA + H+ + NADH | peroxisome | 1.1.1.35, 1.1.1.211 | ACAA1 and EHHADH and HSD17B4 | -
MAR03359 | 3-oxo-13-cis-eicosenoyl-CoA + CoA -> acetyl-CoA + cis-vaccenoyl-CoA | peroxisome | 2.3.1.16 | ACAA1 and MYO5B | -
MAR03360 | cis-vaccenoyl-CoA + O2 -> H2O2 + trans,cis-octadeca-2,11-dienoyl-CoA | peroxisome | 1.3.3.6 | ACOX3 or ACOX1 | -
MAR03361 | H2O + trans,cis-octadeca-2,11-dienoyl-CoA -> (S)-3-hydroxy-11-cis-octadecenoyl-CoA | peroxisome | 4.2.1.17 | HADHA and EHHADH and ECI1 and ECI2 | -
MAR03362 | (S)-3-hydroxy-11-cis-octadecenoyl-CoA + NAD+ -> 3-oxo-11-cis-octadecenoyl-CoA + H+ + NADH | peroxisome | 1.1.1.35, 1.1.1.211 | ACAA1 and EHHADH and HSD17B4 | -
MAR03363 | 3-oxo-11-cis-octadecenoyl-CoA + CoA -> acetyl-CoA + palmitoleoyl-CoA | peroxisome | 2.3.1.16 | ACAA1 and MYO5B | -
MAR03276 | FAD + palmitoleoyl-CoA -> FADH2 + trans,cis-hexadeca-2,9-dienoyl-CoA | peroxisome | 1.3.99.3 | ACOX3 or ACOX1 | -
(reversible) | FADH2 + trans,cis-hexadeca-2,9-dienoyl-CoA -> FAD + palmitoleoyl-CoA | peroxisome | 1.3.99.3 | ACOX3 or ACOX1 | -
MAR03364 | O2 + palmitoleoyl-CoA -> H2O2 + trans,cis-hexadeca-2,9-dienoyl-CoA | peroxisome | 1.3.3.6 | ACOX3 or ACOX1 | -
MAR03365 | H2O + trans,cis-hexadeca-2,9-dienoyl-CoA -> (S)-3-hydroxypalmitoleoyl-CoA | peroxisome | 4.2.1.17 | HADHA and EHHADH and ECI1 and ECI2 | -
MAR03367 | (S)-3-hydroxypalmitoleoyl-CoA + NAD+ -> 3-oxopalmitoleoyl-CoA + H+ + NADH | peroxisome | 1.1.1.35, 1.1.1.211 | ACAA1 and EHHADH and HSD17B4 | -
MAR03368 | 3-oxopalmitoleoyl-CoA + CoA -> (7Z)-tetradecenoyl-CoA + acetyl-CoA | peroxisome | 2.3.1.16 | ACAA1 and MYO5B | -
MAR03289 | (7Z)-tetradecenoyl-CoA + FAD -> FADH2 + trans,cis-myristo-2,7-dienoyl-CoA | peroxisome | 1.3.99.3 | ACOX3 or ACOX1 | -
(reversible) | FADH2 + trans,cis-myristo-2,7-dienoyl-CoA -> (7Z)-tetradecenoyl-CoA + FAD | peroxisome | 1.3.99.3 | ACOX3 or ACOX1 | -
MAR03369 | (7Z)-tetradecenoyl-CoA + O2 -> H2O2 + trans,cis-myristo-2,7-dienoyl-CoA | peroxisome | 1.3.3.6 | ACOX3 or ACOX1 | -
MAR03370 | H2O + trans,cis-myristo-2,7-dienoyl-CoA -> cis-(3S)-hydroxytetradec-7-enoyl-CoA | peroxisome | 4.2.1.17 | HADHA and EHHADH and ECI1 and ECI2 | -
MAR03372 | cis-(3S)-hydroxytetradec-7-enoyl-CoA + NAD+ -> 3-oxomyrist-7-enoyl-CoA + H+ + NADH | peroxisome | 1.1.1.35, 1.1.1.211 | ACAA1 and EHHADH and HSD17B4 | -
MAR03373 | 3-oxomyrist-7-enoyl-CoA + CoA -> (5Z)-dodecenoyl-CoA + acetyl-CoA | peroxisome | 2.3.1.16 | ACAA1 and MYO5B | -
Formyl-CoA hydrolase | formyl-CoA + H2O -> CoA + formate + H+ | cytosol | - | - | -
(S)-Methylmalonate semialdehyde:oxygen oxidoreductase | 2-methyl-3-oxopropanoate + H2O + O2 -> H+ + H2O2 + methylmalonate | cytosol | 1.2.3.1 | AOX1 | -
MAR03800 | 2-oxobutyrate + CoA + NAD+ -> CO2 + NADH + propanoyl-CoA | mitochondria | 1.2.7.2 | BCKDHB and DLD and DBT and BCKDHA | -
sarcosine:oxygen oxidoreductase (demethylating) | H2O + O2 + sarcosine -> formaldehyde + glycine + H2O2 | peroxisome | 1.5.3.1, 1.5.99.1 | SARDH or PIPOX | -
glycine:oxygen oxidoreductase (deaminating) | glycine + H2O + O2 -> glyoxalate + H+ + H2O2 + NH3 | peroxisome | 1.4.3.3 | DAO | -
L-Alanine:glyoxylate aminotransferase | alanine + glyoxalate -> glycine + pyruvate | peroxisome | 2.6.1.44 | AGXT | -
(S)-Lactate:NAD+ oxidoreductase | H+ + NADH + pyruvate -> L-lactate + NAD+ | peroxisome | 1.1.1.27 | LDHB or LDHA | -
(S)-Lactate:NAD+ oxidoreductase (reversible) | L-lactate + NAD+ -> H+ + NADH + pyruvate | peroxisome | 1.1.1.27 | LDHB or LDHA | -
L-Serine:pyruvate aminotransferase | pyruvate + serine -> alanine + hydroxypyruvate | peroxisome | 2.6.1.51 | AGXT | -
Glyoxylate:oxygen oxidoreductase | glyoxalate + H2O + O2 -> H+ + H2O2 + oxalate | peroxisome | 1.1.3.15 | HAO1 or HAO2 | -
aminoacetone:oxygen oxidoreductase(deaminating) | aminoacetone + H2O + O2 -> H+ + H2O2 + methylglyoxal + NH3 | cytosol | 1.4.3.21 | AOC3 | -
Carbon-dioxide:ammonia ligase (ADP-forming,carbamate-phosphorylating) | 2 ATP + CO2 + H2O + NH3 -> 2 ADP + carbamoyl-phosphate + 2 H+ + Pi | mitochondria | 6.3.4.16 | CPS1 | -
S-Adenosyl-L-homocysteine hydrolase | H2O + SAH -> adenosine + homocysteine | cytosol | 3.3.1.1 | AHCY or AHCYL2 or AHCYL1 | -
ethanol:NAD+ oxidoreductase | ethanol + NAD+ -> acetaldehyde + H+ + NADH | cytosol | 1.1.1.1, 1.1.1.71 | ADHFE1 or ADH6 or PTGR3 or ADH1A or ADH7 or ADH1B or ADH5 or ADH4 or ADH1C | -
Ethanol:NADP+ oxidoreductase | ethanol + NADP+ -> acetaldehyde + H+ + NADPH | cytosol | 1.1.1.2 | AKR1A1 | -
carbonate hydro-lyase (carbon-dioxide-forming) | CO2 + H2O -> H+ + HCO3- | cytosol | 4.2.1.1 | CA12 or CA2 or CA9 or CA14 or CA6 or CA1 or NAE1 or CA3 or CA4 or CA7 or CA5B or CA5A or CA13 | -
MAR08749 | H+ + HCO3- -> carbonate | cytosol | - | - | -
carbonate hydro-lyase (carbon-dioxide-forming) (reversible) | carbonate -> CO2 + H2O | cytosol | 4.2.1.1 | CA12 or CA2 or CA9 or CA14 or CA6 or CA1 or NAE1 or CA3 or CA4 or CA7 or CA5B or CA5A or CA13 | -
(reversible) | carbonate -> H+ + HCO3- | cytosol | - | - | -
carbonate hydro-lyase (carbon-dioxide-forming) | CO2 + H2O -> H+ + HCO3- | mitochondria | 4.2.1.1 | CA5B or CA5A | -
MAR08654 | 2 ATP + HCO3- + NH3 -> 2 ADP + carbamoyl-phosphate + H+ + Pi | mitochondria | 6.3.4.16 | CPS1 | -
MAR08750 | H+ + HCO3- -> carbonate | mitochondria | - | - | -
(reversible) | carbonate -> H+ + HCO3- | mitochondria | - | - | -
carbonate hydro-lyase (carbon-dioxide-forming) (reversible) | carbonate -> CO2 + H2O | mitochondria | 4.2.1.1 | CA5B or CA5A | -
ATP phosphohydrolase | ATP + H2O -> ADP + H+ + Pi | cytosol | - | - | -
ATP diphosphohydrolase (diphosphate-forming) | ATP + H2O -> AMP + H+ + PPi | mitochondria | 3.6.1.19 | ITPA | -
(reversible) | CMP + GTP -> CDP + GDP | cytosol | 2.7.4.14 | CMPK1 | -
diphosphate phosphohydrolase | H2O + PPi -> H+ + 2 Pi | endoplasmic reticulum | 3.6.1.1 | LHPP or PPA2 or PRUNE1 or PPA1 | -
diphosphate phosphohydrolase | H2O + PPi -> H+ + 2 Pi | cytosol | 3.6.1.1 | LHPP or PPA2 or PRUNE1 or PPA1 | -
diphosphate phosphohydrolase | H2O + PPi -> H+ + 2 Pi | peroxisome | 3.6.1.1 | LHPP or PPA2 or PRUNE1 or PPA1 | -
hydrogen-peroxide:hydrogen-peroxide oxidoreductase | 2 H2O2 -> 2 H2O + O2 | cytosol | 1.11.1.6 | CAT | -
hydrogen-peroxide:hydrogen-peroxide oxidoreductase | 2 H2O2 -> 2 H2O + O2 | mitochondria | 1.11.1.6 | CAT | -
hydrogen-peroxide:hydrogen-peroxide oxidoreductase | 2 H2O2 -> 2 H2O + O2 | peroxisome | 1.11.1.6 | CAT or ABTB2 | -
MAR03986 | 2 chitin-component + H2O -> chitobiose | extracellular | - | CHIT1 or CHIA | -
chitobiose N-acetylglucosaminohydrolase | chitobiose + H2O -> 2 N-acetylglucosamine | lysosome | 3.2.1.52 | HEXB or HEXD or HEXA | -
ADP phosphohydrolase | ADP + H2O -> AMP + H+ + Pi | cytosol | 3.6.1.5, 3.6.1.6 | ENTPD2 or ENTPD1 or ENTPD3 or CANT1 or ENTPD5 or ENTPD8 or ENTPD4 or ENTPD6 | -
ADP phosphohydrolase | ADP + H2O -> AMP + H+ + Pi | extracellular | 3.6.1.5 | ENTPD1 or ENTPD3 or ENTPD8 | -
ATP diphosphate-lyase (cyclizing | ATP -> cAMP + PPi | cytosol | 4.6.1.1, 4.6.1.2 | (GUCY1B1 and GUCY1A1) or GUCY2C or ADCY2 or GUCY2F or ADCY7 or ADCY4 or GUCY2D or ADCY3 or ADCY10 or GUCY1A2 or ADCY8 or NPR2 or ADCY9 or ADCY1 or NPR1 or ADCY5 or ADCY6 | -
adenosine 3',5'-phosphate 5'-nucleotidohydrolase | cAMP + H2O -> AMP + H+ | cytosol | 3.1.4.17 | PDE4A or PDE8A or PDE6C or PDE4C or PDE10A or PDE8B or PDE4D or PDE1A or PDE1B or PDE11A or PDE6A or PDE6B or PDE5A or PDE6H or PDE3B or PDE1C or PDE9A or PDE7B or PDE3A or PDE4B or PDE6G or PDE2A or PDE7A | -
ATP:AMP phosphotransferase | 2 ADP -> AMP + ATP | cytosol | 2.7.4.3 | AK2 or AK6 or AK1 or AK7 or AK3 or AK5 or AK9 or AK4 or AK8 or TAF9 | -
ATP:AMP phosphotransferase (reversible) | AMP + ATP -> 2 ADP | cytosol | 2.7.4.3 | AK2 or AK6 or AK1 or AK7 or AK3 or AK5 or AK9 or AK4 or AK8 or TAF9 | -
ATP:AMP phosphotransferase | 2 ADP -> AMP + ATP | mitochondria | 2.7.4.3 | AK2 or AK6 or AK1 or AK7 or AK3 or AK5 or AK9 or AK4 or AK8 or TAF9 | -
ATP:AMP phosphotransferase (reversible) | AMP + ATP -> 2 ADP | mitochondria | 2.7.4.3 | AK2 or AK6 or AK1 or AK7 or AK3 or AK5 or AK9 or AK4 or AK8 or TAF9 | -
ATP:UDP phosphotransferase (reversible) | ATP + UDP -> ADP + UTP | cytosol | 2.7.4.6 | NME3 or NME4 or NME7 or NME6 or NME1 or NME2 | -
ATP:UMP phosphotransferase | ADP + UDP -> ATP + UMP | cytosol | 2.7.4.14, 2.7.4.4 | CMPK1 | -
adenosine 5'-monophosphate phosphohydrolase | AMP + H2O -> adenosine + Pi | cytosol | 3.1.3.5 | ACP3 or NT5C2 or NT5C1A or NT5C3A or NT5C or NT5E or NT5C3B or RBAK or NT5C1B or NT5M | -
ATP:GDP phosphotransferase | ADP + GTP -> ATP + GDP | cytosol | 2.7.4.6 | NME3 or NME4 or NME7 or NME6 or NME1 or NME2 | -
ATP:GDP phosphotransferase (reversible) | ATP + GDP -> ADP + GTP | cytosol | 2.7.4.6 | NME3 or NME4 or NME7 or NME6 or NME1 or NME2 | -
ATP:GDP phosphotransferase | ADP + GTP -> ATP + GDP | mitochondria | 2.7.4.6 | NME3 or NME4 or NME7 or NME6 or NME1 or NME2 | -
ATP:GDP phosphotransferase (reversible) | ATP + GDP -> ADP + GTP | mitochondria | 2.7.4.6 | NME3 or NME4 or NME7 or NME6 or NME1 or NME2 | -
ATP:GMP phosphotransferase | ADP + GDP -> ATP + GMP | cytosol | 2.7.4.8 | GUK1 | -
GTP diphosphate-lyase (cyclizing | GTP -> cGMP + PPi | cytosol | 4.6.1.1, 4.6.1.2 | (GUCY1B1 and GUCY1A1) or GUCY2C or ADCY2 or GUCY2F or ADCY7 or ADCY4 or GUCY2D or ADCY3 or ADCY10 or GUCY1A2 or ADCY8 or NPR2 or ADCY9 or ADCY1 or NPR1 or ADCY5 or ADCY6 | -
Guanosine 3',5'-cyclic phosphate 5'-nucleotidohydrolase | cGMP + H2O -> GMP + H+ | cytosol | 3.1.4.17, 3.1.4.35 | PDE4A or PDE8A or PDE6C or PDE4C or PDE10A or PDE8B or PDE4D or PDE1A or PDE1B or PDE11A or PDE6A or PDE6B or PDE5A or PDE6H or PDE3B or PDE1C or PDE9A or PDE7B or PDE3A or PDE4B or PDE6G or PDE2A or PDE7A | -
ATP:CMP phosphotransferase (reversible) | ATP + CMP -> ADP + CDP | cytosol | 2.7.4.14, 2.7.4.25 | CMPK1 | -
ATP:CMP phosphotransferase (reversible) | ATP + CMP -> ADP + CDP | mitochondria | 2.7.4.14 | CMPK2 | -
ATP:CMP phosphotransferase | ADP + CDP -> ATP + CMP | mitochondria | 2.7.4.14 | CMPK2 | -
ATP:CDP phosphotransferase (reversible) | ATP + CDP -> ADP + CTP | mitochondria | 2.7.4.6 | NME3 or NME4 or NME7 or NME6 or NME1 or NME2 | -
Phosphatidate Cytidylyltransferase | CTP + H+ + phosphatidate-LD-PI pool -> CDP-diacylglycerol-LD-PI pool + PPi | mitochondria | 2.7.7.41 | CDS2 or CDS1 | -
ATP:CDP phosphotransferase | ADP + CTP -> ATP + CDP | mitochondria | 2.7.4.6 | NME3 or NME4 or NME7 or NME6 or NME1 or NME2 | -
UDP phosphohydrolase | H2O + UDP -> H+ + Pi + UMP | endoplasmic reticulum | 3.6.1.5, 3.6.1.6 | ENTPD2 or ENTPD1 or ENTPD3 or CANT1 or ENTPD5 or ENTPD8 or ENTPD4 or ENTPD6 | -
UDP phosphohydrolase | H2O + UDP -> H+ + Pi + UMP | extracellular | 3.6.1.5, 3.6.1.6 | ENTPD2 or ENTPD1 or ENTPD3 or CANT1 or ENTPD5 or ENTPD8 or ENTPD4 or ENTPD6 | -
UTP phosphohydrolase | H2O + UTP -> H+ + Pi + UDP | extracellular | 3.6.1.39, 3.6.1.5 | ENTPD1 or ENTPD3 or ENTPD8 | -
S-adenosyl-L-methionine carboxy-lyase [S-adenosyl 3-(methylsulfanyl)propylamine-forming] | H+ + SAM -> CO2 + S-adenosylmethioninamine | cytosol | 4.1.1.50 | AMD1 | -
AMP aminohydrolase | AMP + H2O -> IMP + NH3 | cytosol | 3.5.4.17, 3.5.4.6 | AMPD2 or AMPD1 or AMPD3 | -
adenosine 5'-monophosphate phosphohydrolase | AMP + H2O -> adenosine + Pi | extracellular | 3.1.3.5 | ACP3 or NT5C2 or NT5C1A or NT5C3A or NT5C or NT5E or NT5C3B or RBAK or NT5C1B or NT5M | -
Adenosine aminohydrolase | adenosine + H2O -> inosine + NH3 | extracellular | 3.5.4.4 | ADA2 or ADA | -
adenosine 5'-monophosphate phosphohydrolase | AMP + H2O -> adenosine + Pi | mitochondria | 3.1.3.5 | ACP3 or NT5C2 or NT5C1A or NT5C3A or NT5C or NT5E or NT5C3B or RBAK or NT5C1B or NT5M | -
ATP:adenosine 5'-phosphotransferase | adenosine + ATP -> ADP + AMP + H+ | mitochondria | - | ADK or DCK | -
AMP:diphosphate phospho-D-ribosyltransferase | AMP + PPi -> adenine + PRPP | cytosol | 2.4.2.7 | APRT | -
AMP:diphosphate phospho-D-ribosyltransferase | AMP + PPi -> adenine + PRPP | extracellular | 2.4.2.7 | APRT | -
AMP:diphosphate phospho-D-ribosyltransferase (reversible) | adenine + PRPP -> AMP + PPi | extracellular | 2.4.2.7 | APRT | -
glutathione:hydrogen-peroxide oxidoreductase | 2 GSH + H2O2 -> GSSG + 2 H2O | extracellular | 1.11.1.9, 1.11.1.15 | GPX7 or PRDX1 or PRDX6 or PRDX5 or GPX8 or PRDX3 or GPX4 or PRDX2 or GPX2 or GPX6 or GPX3 or GPX5 or GPX1 | -
GDP phosphohydrolase | GDP + H2O -> GMP + H+ + Pi | extracellular | 3.6.1.5, 3.6.1.6, 3.6.1.42 | ENTPD2 or ENTPD1 or ENTPD3 or CANT1 or ENTPD5 or ENTPD8 or ENTPD4 or ENTPD6 | -
guanosine 5'-monophosphate phosphohydrolase | GMP + H2O -> guanosine + Pi | extracellular | 3.1.3.5 | ACP3 or NT5C2 or NT5C1A or NT5C3A or NT5C or NT5E or NT5C3B or RBAK or NT5C1B or NT5M | -
ATP:GMP phosphotransferase | ADP + GDP -> ATP + GMP | mitochondria | 2.7.4.8 | GUK1 | -
ATP:GMP phosphotransferase (reversible) | ATP + GMP -> ADP + GDP | mitochondria | 2.7.4.8 | GUK1 | -
ATP:guanosine 5'-phosphotransferase | ADP + GMP + H+ -> ATP + guanosine | mitochondria | 2.7.1.73 | - | -
GTP phosphohydrolase | GTP + H2O -> GDP + H+ + Pi | extracellular | 3.6.5.1, 3.6.5.2, 3.6.5.3, 3.6.5.4, 3.6.5.5, 3.6.5.6 | ENTPD2 or DNM2 or DNM1L or EEF1A2 or DNM1 or ENTPD1 or EFL1 or EEF1A1 or GFM2 or EEF2 or ENTPD3 or GFM1 or CANT1 or TUFM or ENTPD5 or ENTPD8 or ENTPD4 or ENTPD6 or DNM3 | -
GTP 7,8-8,9-dihydrolase | GTP + H2O -> 6-[(1S,2R)-1,2-dihydroxy-3-triphosphooxypropyl]-7,8-dihydropterin + formate + H+ | cytosol | 3.5.4.16 | GCH1 | -
GTP 7,8-8,9-dihydrolase | GTP + H2O -> 6-[(1S,2R)-1,2-dihydroxy-3-triphosphooxypropyl]-7,8-dihydropterin + formate + H+ | nucleus | 3.5.4.16 | GCH1 | -
2-amino-4-hydroxy-6-(erythro-1,2,3-trihydroxypropyl) dihydropteridine triphosphate hydrolase (reversible) | 6-[(1S,2R)-1,2-dihydroxy-3-triphosphooxypropyl]-7,8-dihydropterin + H2O -> 2,5-diamino-6-(5-triphosphoryl-3,4-trihydroxy-2-oxopentyl)-amino-4-oxopyrimidine | nucleus | 3.5.4.16 | GCH1 | -
2-amino-4-hydroxy-6-(erythro-1,2,3-trihydroxypropyl) dihydropteridine triphosphate hydrolase | 2,5-diamino-6-(5-triphosphoryl-3,4-trihydroxy-2-oxopentyl)-amino-4-oxopyrimidine -> 6-[(1S,2R)-1,2-dihydroxy-3-triphosphooxypropyl]-7,8-dihydropterin + H2O | nucleus | 3.5.4.16 | GCH1 | -
2-amino-4-hydroxy-6-(erythro-1,2,3-trihydroxypropyl) dihydropteridine triphosphate lyase | 6-[(1S,2R)-1,2-dihydroxy-3-triphosphooxypropyl]-7,8-dihydropterin -> 6-pyruvoyltetrahydropterin + triphosphate | nucleus | 4.2.3.12 | PTS | -
tetrahydrobiopterin:NADP+ oxidoreductase (6-pyruvoyltetrahydropterin-forming) | 6-pyruvoyltetrahydropterin + 2 H+ + 2 NADPH -> 2 NADP+ + tetrahydrobiopterin | nucleus | 1.1.1.153 | SPR | -
2,5-diaminopyrimidine nucleoside triphosphate mutase | 2,5-diamino-6-(5-triphosphoryl-3,4-trihydroxy-2-oxopentyl)-amino-4-oxopyrimidine -> 2,5-diaminopyrimidine nucleoside triphosphate | nucleus | 3.5.4.16 | GCH1 | -
formamidopyrimidine nucleoside triphosphate amidohydrolase | 2,5-diaminopyrimidine nucleoside triphosphate + formate + H+ -> formamidopyrimidine nucleoside triphosphate + H2O | nucleus | 3.5.4.16 | GCH1 | -
formamidopyrimidine nucleoside triphosphate amidohydrolase (reversible) | formamidopyrimidine nucleoside triphosphate + H2O -> 2,5-diaminopyrimidine nucleoside triphosphate + formate + H+ | nucleus | 3.5.4.16 | GCH1 | -
2,5-diaminopyrimidine nucleoside triphosphate mutase (reversible) | 2,5-diaminopyrimidine nucleoside triphosphate -> 2,5-diamino-6-(5-triphosphoryl-3,4-trihydroxy-2-oxopentyl)-amino-4-oxopyrimidine | nucleus | 3.5.4.16 | GCH1 | -
GTP diphosphohydrolase (diphosphate-forming) | GTP + H2O -> GMP + H+ + PPi | cytosol | 3.6.1.19, 3.6.1.8 | ITPA | -
GTP 8,9-hydrolase | GTP + H2O -> formamidopyrimidine nucleoside triphosphate | cytosol | 3.5.4.16 | GCH1 | -
GTP 8,9-hydrolase | GTP + H2O -> formamidopyrimidine nucleoside triphosphate | nucleus | 3.5.4.16 | GCH1 | -
glutathione gamma-glutamylaminopeptidase | GSH + H2O -> cys-gly + glutamate | extracellular | 2.3.2.2, 3.4.11.4 | GGT5 or GGT1 or GGTLC2 or GGT7 or GGT6 or GGTLC3 | -
L-cysteinylglycine dipeptidase | cys-gly + H2O -> cysteine + glycine | extracellular | 3.4.11.1, 3.4.11.2 | LAP3 or NPEPPS or ANPEP | -
gamma-glutamyl-beta-aminopropiononitrile amidohydrolase | glutamate + 2 H+ + L-3-cyanoalanine -> CO2 + gamma-glutamyl-3-aminopropiononitrile + H2O | extracellular | 2.3.2.2 | GGT5 or GGT1 or GGTLC2 or GGT7 or GGT6 or GGTLC3 | -
Gamma-Glutamyltransferase (reversible) | glutamate + 5-S-Cysteinylglycine Dopa -> 5-S-glutathionyl-L-dopa + H2O | extracellular | 2.3.2.2 | GGT5 | -
Gamma-Glutamyltransferase | 5-S-glutathionyl-L-dopa + H2O -> glutamate + 5-S-Cysteinylglycine Dopa | extracellular | 2.3.2.2 | GGT5 | -
Cysteinylglycine Dipeptidase | H2O + 5-S-Cysteinylglycine Dopa -> 5-S-cysteinyldopa + glycine | extracellular | - | - | -
cytidine-5'-monophosphate phosphohydrolase | CMP + H2O -> cytidine + Pi | cytosol | 3.1.3.5 | ACP3 or NT5C2 or NT5C1A or NT5C3A or NT5C or NT5E or NT5C3B or RBAK or NT5C1B or NT5M | -
ATP:cytidine 5'-phosphotransferase | ATP + cytidine -> ADP + CMP + H+ | cytosol | 2.7.1.48 | UCK1 or UCK2 or UCKL1 | -
GTP:cytidine 5'-phosphotransferase | cytidine + GTP -> CMP + GDP + H+ | cytosol | 2.7.1.- | FAM20B or FN3KRP or NOL9 or FN3K or FGGY | -
Cytidine aminohydrolase | cytidine + H2O -> NH3 + uridine | cytosol | 3.5.4.5 | AICDA or CDA or APOBEC4 | -
cytidine-5'-monophosphate phosphohydrolase | CMP + H2O -> cytidine + Pi | extracellular | 3.1.3.5 | ACP3 or NT5C2 or NT5C1A or NT5C3A or NT5C or NT5E or NT5C3B or RBAK or NT5C1B or NT5M | -
CTP phosphohydrolase | CTP + H2O -> CDP + H+ + Pi | extracellular | 3.6.1.5 | ENTPD1 or ENTPD3 or ENTPD8 | -
CDP phosphohydrolase | CDP + H2O -> CMP + H+ + Pi | extracellular | 3.6.1.5 | ENTPD1 or ENTPD3 or ENTPD8 | -
uridine triphosphate pyrophosphohydrolase | H2O + UTP -> H+ + PPi + UMP | extracellular | 3.6.1.19 | ITPA | -
MAR04263 | H2O + NAD+ -> AMP + 2 H+ + nicotinamide D-ribonucleotide | cytosol | 3.6.1.22 | NUDT12 | -
MAR04267 | ATP + H+ + nicotinamide D-ribonucleotide -> NAD+ + PPi | mitochondria | 2.7.7.1 | NMNAT2 or NMNAT3 or NMNAT1 | -
ATP:NAD+ 2'-phosphotransferase | ATP + NAD+ -> ADP + H+ + NADP+ | mitochondria | 2.7.1.23 | NADK2 | -
ATP:NAD+ 2'-phosphotransferase | ATP + NAD+ -> ADP + H+ + NADP+ | cytosol | 2.7.1.23 | NADK | -
NADP+ 2'-phosphohydrolase | H2O + NADP+ -> NAD+ + Pi | cytosol | 3.1.3.2 | ACP3 or ACP5 or ACP4 or PXYLP1 or ACP6 or ACP7 | -
ITP phosphohydrolase | H2O + ITP -> H+ + IDP + Pi | extracellular | 3.6.1.5 | ENTPD1 or ENTPD3 or ENTPD8 | -
IDP phosphohydrolase | H2O + IDP -> H+ + IMP + Pi | extracellular | 3.6.1.5, 3.6.1.6 | ENTPD2 or ENTPD1 or ENTPD3 or CANT1 or ENTPD5 or ENTPD8 or ENTPD4 or ENTPD6 | -
sucrose glucohydrolase | H2O + sucrose -> fructose + glucose | extracellular | 3.2.1.10, 3.2.1.20, 3.2.1.48 | SI or GAA or GANC or MGAM | -
Galactosylglycerol galactohydrolase | galactosylglycerol + H2O -> galactose + glycerol | extracellular | 3.2.1.22, 3.2.1.23 | GLA or GLB1 or RPL36A | -
L-ornithine carboxy-lyase (putrescine-forming) | H+ + ornithine -> CO2 + putrescine | extracellular | 4.1.1.17 | ODC1 | -
Putrescine:oxygen oxidoreductase (deaminating) | H2O + O2 + putrescine -> 4-aminobutanal + H+ + H2O2 + NH3 | extracellular | 1.4.3.10, 1.4.3.6 | AOC1 or AOC3 or AOC2 | -
Activation of Adipic Acid for Formation of Adipoyl Carnitine | ATP + CoA + Adipic Acid -> AMP + PPi + Adipoyl Coenzyme A | cytosol | - | - | -
5,6-dihydrothymine:NAD+ oxidoreductase | H+ + NADH + thymine -> dihydrothymine + NAD+ | mitochondria | 1.3.1.2 | DPYD | -
ATP:D-mannose 6-phosphotransferase | ATP + mannose -> ADP + H+ + mannose-6-phosphate | cytosol | 2.7.1.1 | HKDC1 or HK1 or HK2 or HK3 | -
ATP:D-glucosamine 6-phosphotransferase | ATP + glucosamine -> ADP + glucosamine-6-phosphate + H+ | cytosol | 2.7.1.1 | GCK or HKDC1 or HK1 or HK2 or HK3 | -
Activation of Dodecanedioic Acid | ATP + CoA + Dodecanedioic Acid -> AMP + PPi + Dodecanedioyl Coenzyme A | cytosol | - | - | -
UDP-N-acetyl-D-glucosamine 2-epimerase | H2O + UDP-N-acetylglucosamine -> H+ + N-acetyl-D-mannosamine + UDP | endoplasmic reticulum | 5.1.3.14 | GNE | -
ATP:dGDP phosphotransferase | ADP + dGTP -> ATP + dGDP | mitochondria | 2.7.4.6 | NME3 or NME4 or NME7 or NME6 or NME1 or NME2 | -
2-Deoxyuridine 5-Diphosphate:Oxidized-Thioredoxin 2-Oxidoreductase | dGDP + H2O + oxidized thioredoxin -> GDP + thioredoxin | mitochondria | 1.17.4.1 | (RRM2B and TXN2 and RRM1 and RRM2) or (RRM2B and TXN and RRM1 and RRM2) | -
NADPH:Oxidized-Thioredoxin Oxidoreductase | NADP+ + thioredoxin -> H+ + NADPH + oxidized thioredoxin | mitochondria | 1.8.1.9 | TXNRD2 or TXNRD1 | -
2-Deoxyuridine 5-Diphosphate:Oxidized-Thioredoxin 2-Oxidoreductase | dADP + H2O + oxidized thioredoxin -> ADP + thioredoxin | mitochondria | 1.17.4.1 | (RRM2B and TXN2 and RRM1 and RRM2) or (RRM2B and TXN and RRM1 and RRM2) | -
Ribonucleoside-Diphosphate Reductase | thioredoxin + UTP -> dUTP + H2O + oxidized thioredoxin | mitochondria | 1.17.4.1 | - | -
Ribonucleoside-Diphosphate Reductase (reversible) | dUTP + H2O + oxidized thioredoxin -> thioredoxin + UTP | mitochondria | 1.17.4.1 | - | -
2'-deoxyuridine 5'-triphosphate:oxydized-thioredoxin 2'-oxidoreductase (reversible) | thioredoxin + UTP -> dUTP + H2O + oxidized thioredoxin | mitochondria | 1.17.4.1 | (RRM2B and TXN2 and RRM1 and RRM2) or (RRM2B and TXN and RRM1 and RRM2) | -
dUTP nucleotidohydrolase | dUTP + H2O -> dUMP + H+ + PPi | mitochondria | 3.6.1.23, 3.6.1.19 | ITPA or DUT | -
ATP:dUMP phosphotransferase | ATP + dUMP -> ADP + dUDP | mitochondria | 2.7.4.4, 2.7.4.9 | DTYMK | -
ATP:dUDP phosphotransferase | ATP + dUDP -> ADP + dUTP | mitochondria | 2.7.4.6 | NME3 or NME4 or NME7 or NME6 or NME1 or NME2 | -
2'-deoxyuridine 5'-triphosphate:oxydized-thioredoxin 2'-oxidoreductase | dUTP + H2O + oxidized thioredoxin -> thioredoxin + UTP | mitochondria | 1.17.4.1 | (RRM2B and TXN2 and RRM1 and RRM2) or (RRM2B and TXN and RRM1 and RRM2) | -
ATP:UDP phosphotransferase | ADP + UTP -> ATP + UDP | mitochondria | 2.7.4.6 | NME3 or NME4 or NME7 or AK9 or NME6 or NME1 or NME2 | -
2'-deoxyuridine 5'-monophosphate phosphohydrolase | dUMP + H2O -> deoxyuridine + Pi | mitochondria | 3.1.3.- | NT5C or NT5M | -
MAR06624 | deoxyuridine + dGTP -> dGDP + dUMP + H+ | mitochondria | 2.7.1.21 | TK2 | -
MAR08481 | dADP + dGDP -> dATP + dGMP | mitochondria | - | - | -
ATP:dADP phosphotransferase | ADP + dATP -> ATP + dADP | mitochondria | 2.7.4.6 | NME3 or NME4 or NME7 or NME6 or NME1 or NME2 | -
MAR06612 | dADP + dTDP -> dATP + dTMP | mitochondria | 2.7.4.9 | DTYMK | -
(reversible) | dATP + dTMP -> dADP + dTDP | mitochondria | 2.7.4.9 | DTYMK | -
MAR06615 | dADP + dTTP -> dATP + dTDP | mitochondria | 2.7.4.6 | NME3 or NME4 or NME7 or NME6 or NME1 or NME2 | -
(reversible) | dATP + dTDP -> dADP + dTTP | mitochondria | 2.7.4.6 | NME3 or NME4 or NME7 or NME6 or NME1 or NME2 | -
ATP:dTDP phosphotransferase | ADP + dTTP -> ATP + dTDP | mitochondria | 2.7.4.6 | NME3 or NME4 or NME7 or AK9 or NME6 or NME1 or NME2 | -
ATP:dTDP phosphotransferase (reversible) | ATP + dTDP -> ADP + dTTP | mitochondria | 2.7.4.6 | NME3 or NME4 or NME7 or AK9 or NME6 or NME1 or NME2 | -
(reversible) | dATP + dGMP -> dADP + dGDP | mitochondria | - | - | -
thymidylate 5'-phosphohydrolase | dTMP + H2O -> Pi + thymidine | mitochondria | 3.1.3.5, 3.1.3.35 | ACP3 or NT5C2 or NT5C1A or NT5C3A or NT5C or NT5E or NT5C3B or RBAK or NT5C1B or NT5M | -
ATP:thymidine 5'-phosphotransferase | ATP + thymidine -> ADP + dTMP + H+ | mitochondria | 2.7.1.21 | TK2 | -
DTMP Kinase in Mitochondria | ATP + dTMP -> ADP + dTDP | mitochondria | - | DTYMK | -
ATP:deoxyuridine 5'-phosphotransferase | ATP + deoxyuridine -> ADP + dUMP + H+ | mitochondria | 2.7.1.21 | TK2 | -
NADPH:oxidized-thioredoxin oxidoreductase | H+ + NADPH + oxidized thioredoxin -> NADP+ + thioredoxin | mitochondria | 1.8.1.9 | TXNRD2 or TXNRD3 or TXNRD1 | -
ATP:deoxyguanosine 5'-phosphotransferase | ATP + deoxyguanosine -> ADP + dGMP + H+ | mitochondria | 2.7.1.113 | DGUOK | -
dihydrofolate:NADP+ oxidoreductase | folate + NADPH -> dihydrofolate + NADP+ | mitochondria | 1.5.1.3 | DHFR2 or DHFR | -
ATP:pantothenate 4'-phosphotransferase | ATP + pantetheine -> ADP + H+ + phosphopantetheine | mitochondria | 2.7.1.33, 2.7.1.34 | PANK3 or PANK2 or PANK1 | -
ATP:pantetheine-4'-phosphate adenylyltransferase | ATP + H+ + phosphopantetheine -> dephospho-CoA + PPi | mitochondria | 2.7.7.3 | COASY | -
ATP:dephospho-CoA 3'-phosphotransferase | ATP + dephospho-CoA -> ADP + CoA + H+ | mitochondria | 2.7.1.24 | COASY | -
5-aminolevulinate hydro-lyase (adding 5-aminolevulinate and cyclizing | 2 5-aminolevulinate -> H+ + 2 H2O + porphobilinogen | cytosol | 4.2.1.24 | ALAD | -
porphobilinogen:(4-[2-carboxyethyl]-3-[carboxymethyl]pyrrol-2-yl)methyltransferase (hydrolysing) | H2O + 4 porphobilinogen -> 4 H+ + hydroxymethylbilane + 4 NH3 | cytosol | 2.5.1.61 | HMBS | -
Hydroxymethylbilane hydro-lyase(cyclizing) | hydroxymethylbilane -> H2O + uroporphyrinogen | cytosol | 4.2.1.75 | UROS | -
Uroporphyrinogen-III carboxy-lyase | 4 H+ + uroporphyrinogen -> 4 CO2 + coproporphyrinogen | cytosol | 4.1.1.37 | UROD | -
Coproporphyrinogen:oxygen oxidoreductase(decarboxylating) | coproporphyrinogen + 2 H+ + O2 -> 2 CO2 + 2 H2O + protoporphyrinogen | cytosol | 1.3.3.3 | CPOX | -
protoporphyrinogen-IX:oxygen oxidoreductase | 3 O2 + protoporphyrinogen -> 3 H2O2 + protoporphyrin | cytosol | 1.3.3.4 | PPOX | -
Ferrochelatase, Cytosol | Fe2+ + protoporphyrin -> 2 H+ + heme | cytosol | - | - | -
Heme Oxygenase 1 | 5 H+ + heme + 3 NADPH + 3 O2 -> biliverdin + CO + Fe2+ + 3 H2O + 3 NADP+ | cytosol | 1.14.99.3 | HMOX1 or HMOX2 | -
Bilirubin:NAD+ oxidoreductase | biliverdin + H+ + NADH -> bilirubin + NAD+ | cytosol | 1.3.1.24 | BLVRB or BLVRA | -
Bilirubin:NADP+ oxidoreductase | biliverdin + H+ + NADPH -> bilirubin + NADP+ | cytosol | 1.5.1.30, 1.3.1.24 | BLVRB or BLVRA | -
Protoporphyrinogen Oxidase (Aerobic) | 1.5 O2 + protoporphyrinogen -> 3 H2O + protoporphyrin | cytosol | - | - | -
(reversible) | coproporphyrinogen -> coproporphyrin + 6 H+ | cytosol | - | - | -
MAR04770 | coproporphyrin + 6 H+ -> coproporphyrinogen | cytosol | - | - | -
(reversible) | uroporphyrinogen -> 6 H+ + uroporphyrin I | cytosol | - | - | -
MAR04769 | 6 H+ + uroporphyrin I -> uroporphyrinogen | cytosol | - | - | -
(reversible) | hydroxymethylbilane -> H2O + uroporphyrinogen I | cytosol | - | - | -
MAR04771 | H2O + uroporphyrinogen I -> hydroxymethylbilane | cytosol | - | - | -
Uroporphyrinogen I carboxy-lyase | 4 H+ + uroporphyrinogen I -> 4 CO2 + coproporphyrinogen I | cytosol | 4.1.1.37 | UROD | -
(reversible) | coproporphyrinogen I -> coproporphyrin I + 6 H+ | cytosol | - | - | -
MAR04773 | coproporphyrin I + 6 H+ -> coproporphyrinogen I | cytosol | - | - | -
protoporphyrinogen-IX:oxygen oxidoreductase | 3 O2 + protoporphyrinogen -> 3 H2O2 + protoporphyrin | mitochondria | 1.3.3.4 | PPOX | -
(S)-Methylmalonate semialdehyde:NAD+ oxidoreductase | 2-methyl-3-oxopropanoate + H2O + NAD+ -> 2 H+ + methylmalonate + NADH | cytosol | 1.2.1.3 | ALDH3A2 or ALDH2 or ALDH1B1 or ALDH9A1 or ALDH7A1 | -
alpha,alpha-trehalose glucohydrolase | H2O + trehalose -> 2 glucose | extracellular | 3.2.1.28 | TREH or PGGHG | -
MAR05127 | NH4+ -> H+ + NH3 | cytosol | - | - | -
(reversible) | H+ + NH3 -> NH4+ | cytosol | - | - | -
MAR05128 | NH4+ -> H+ + NH3 | extracellular | - | - | -
(reversible) | H+ + NH3 -> NH4+ | extracellular | - | - | -
MAR05233 | HDL remnant -> 2 apoA1 + 30 H+ + 90 PC-LD pool + 25 PE-LD pool + 30 PS-LD pool + 75 SM pool | lysosome | - | - | -
MAR05284 | apoA1 + 266 ATP + 532 H2O -> 266 ADP + 23 alanine + 17 arginine + 5 asparagine + 16 aspartate + 30 glutamate + 19 glutamine + 11 glycine + 273 H+ + 6 histidine + 41 leucine + 22 lysine + 4 methionine + 8 phenylalanine + 266 Pi + 10 proline + 16 serine + 12 threonine + 5 tryptophan + 7 tyrosine + 15 valine | lysosome | - | CTSA or CTSG or LGMN or CTSZ or CTSH or CTSC or CTSD or CTSL or CTSV or CTSK or CTSS or CTSB or TPP1 or CTSW or CTSF or CTSE or CTSO | -
phosphatidylcholine 2-acylhydrolase | H2O + PC-LD pool -> 2-lysolecithin pool + H+ + fatty acid pool | lysosome | 3.1.1.4 | PLA2G10 or PLA2G3 or PLA2G4C or PLA2G4A or PLA2G2D or PLA2G12A or PLA2G5 or PLA2G2F or PLA2G4D or PLB1 or PLA2G4F or PLA2G1B or PLAAT3 or PLA2G6 or PLA2G4E or PLA2G2A or PLA2G2E or PLA2G4B | -
Sphingomyelin cholinephosphohydrolase | H2O + SM pool -> ceramide pool + H+ + phosphocholine | lysosome | 3.1.4.12 | SMPD3 or SMPD2 or SMPD4 or SMPD1 or ENPP7 | -
MAR05238 | LDL remnant -> 25 2-lysolecithin pool + apoB100 + 110 CDP-diacylglycerol-LD-PI pool + 220 H+ + 425 PC-LD pool + 30 PE-LD pool + 160 SM pool | lysosome | - | - | -
MAR05265 | apoB100 + 4560 ATP + 9120 H2O -> 4560 ADP + 275 alanine + 150 arginine + 247 asparagine + 233 aspartate + 25 cysteine + 298 glutamate + 230 glutamine + 207 glycine + 4584 H+ + 115 histidine + 285 isoleucine + 533 leucine + 357 lysine + 79 methionine + 224 phenylalanine + 4560 Pi + 171 proline + 392 serine + 300 threonine + 37 tryptophan + 151 tyrosine + 252 valine | lysosome | - | CTSA or CTSG or LGMN or CTSZ or CTSH or CTSC or CTSD or CTSL or CTSV or CTSK or CTSS or CTSB or TPP1 or CTSW or CTSF or CTSE or CTSO | -
MAR05243 | VLDL remnant -> 165 2-lysolecithin pool + apoB100 + 7 apoE + 500 cholesterol + 1645 cholesterol-ester pool + H+ + 2165 PC-LD pool + 185 PE-LD pool + PI pool + 755 SM pool | lysosome | - | - | -
MAR05282 | apoE + 316 ATP + 632 H2O -> 316 ADP + 39 alanine + 34 arginine + asparagine + 11 aspartate + 2 cysteine + 40 glutamate + 32 glutamine + 18 glycine + 320 H+ + 2 histidine + 2 isoleucine + 41 leucine + 13 lysine + 8 methionine + 4 phenylalanine + 316 Pi + 8 proline + 14 serine + 12 threonine + 8 tryptophan + 4 tyrosine + 24 valine | lysosome | - | CTSA or CTSG or LGMN or CTSZ or CTSH or CTSC or CTSD or CTSL or CTSV or CTSK or CTSS or CTSB or TPP1 or CTSW or CTSF or CTSE or CTSO | -
cholesterol-ester pool formation and breakdown | cholesterol-ester pool -> 0.0004 cholesterol-ester-10,13,16,19-docosa + 0.0004 cholesterol-ester-10,13,16-docosa + 0.0004 cholesterol-ester-10-hepta + 0.0004 cholesterol-ester-11,14,17-eico + 0.0004 cholesterol-ester-11,14-eicosa + 0.0004 cholesterol-ester-11-docose + 0.0004 cholesterol-ester-11-eico + 0.0004 cholesterol-ester-12,15,18,21-tetracosa + 0.0004 cholesterol-ester-13,16,19-doco + 0.0004 cholesterol-ester-13,16-docosa + 0.0004 cholesterol-ester-13-docose + 0.0004 cholesterol-ester-13-eicose + 0.0004 cholesterol-ester-13-octade + 0.0004 cholesterol-ester-15-tetra + 0.0278 cholesterol-ester-4,7,10,13,16,19-doco + 0.0038 cholesterol-ester-4,7,10,13,16-docosa + 0.0116 cholesterol-ester-5,8,11,14,17-eico + 0.0004 cholesterol-ester-5,8,11-eico + 0.0004 cholesterol-ester-5-tetra + 0.0004 cholesterol-ester-6,9,12,15,18,21-tetra + 0.0004 cholesterol-ester-6,9,12,15,18-tetraco + 0.0025 cholesterol-ester-6,9,12,15-octa + 0.0004 cholesterol-ester-6,9-octa + 0.0059 cholesterol-ester-7,10,13,16,19-docosa + 0.0014 cholesterol-ester-7,10,13,16-docosa + 0.0004 cholesterol-ester-7-hexa + 0.0004 cholesterol-ester-7-octade + 0.0004 cholesterol-ester-7-tetrade + 0.0115 cholesterol-ester-8,11,14,17-eico + 0.0004 cholesterol-ester-8,11-eico + 0.0004 cholesterol-ester-9,12,15,18,21-tetra + 0.0004 cholesterol-ester-9,12,15,18-tetraco + 0.0004 cholesterol-ester-9-eicose + 0.0004 cholesterol-ester-9-heptade + 0.0004 cholesterol-ester-9-octa + 0.0004 cholesterol-ester-9-tetrade + 0.1083 cholesterol-ester-arach + 0.025 cholesterol-ester-cis-vac + 0.0215 cholesterol-ester-dihomo-gamma + 0.0004 cholesterol-ester-docosa + 0.0004 cholesterol-ester-eico + 0.0029 cholesterol-ester-gamma-lin + 0.0004 cholesterol-ester-heneico + 0.0004 cholesterol-ester-hepta + 0.0004 cholesterol-ester-hexacosa + 0.0004 cholesterol-ester-hexecose + 0.0004 cholesterol-ester-laur + 0.1915 cholesterol-ester-lin + 0.0084 cholesterol-ester-linolen + 0.0133 cholesterol-ester-myrist + 0.0004 cholesterol-ester-nanode + 0.1545 cholesterol-ester-ol + 0.222 cholesterol-ester-palm + 0.0219 cholesterol-ester-palmn + 0.0004 cholesterol-ester-penta + 0.1498 cholesterol-ester-stea + 0.0004 cholesterol-ester-tetraco + 0.0004 cholesterol-ester-trico + 0.0004 cholesterol-ester-tridec | lysosome | - | - | -